# Folate transport and metabolism - Rhodothermus marinus SG0.5JP17-172
KEGG pathway rmg04981
Organism: Rhodothermus marinus SG0.5JP17-172 (Prokaryotes > Bacteria > Rhodothermota > Rhodothermus)
Derived from the reference map by orthology, which does not show that the pathway is active here.
Class: Organismal Systems > Digestive system

Genes
* Rhom172_1853: 5-formyltetrahydrofolate cyclo-ligase [K01934; EC 6.3.3.2]
* Rhom172_0333: Dihydrofolate reductase [K00287; EC 1.5.1.3]
* Rhom172_0125: Glycine hydroxymethyltransferase [K00600; EC 2.1.2.1]
* Rhom172_0330: Thymidylate synthase [K00560; EC 2.1.1.45]
* Rhom172_2432: methionine synthase [K00548; EC 2.1.1.13]
